One subsystem of AGORA2 Escherichia coli 2866550, a genome-scale metabolic model of Escherichia coli 2866550, version 2.01: 3 reactions and 2 genes.

1. 3-oxoadipyl-CoA thiolase, EC 2.3.1.174
   CoA + 3-Oxoadipyl-CoA -> Acetyl-CoA + Succinyl-CoA  (cytosol)

2. 1,2-dihydrodihydroxybenzoate dehydrogenase, EC 1.3.1.25
   cis-1,2-dihydroxycyclohexa-3,5-diene-1-carboxylate + NAD+ -> Catechol + CO2 + H+ + NADH  (cytosol)
   Genes: WP_000347652.1

3. benzoylformate carboxy-lyase
   Benzoylformate + H+ <-> Benzaldehyde + CO2  (cytosol)
   Genes: EC2866550_RS13910

Subsystem: Benzoate degradation